One subsystem of AGORA2 Staphylococcus aureus PM1, a genome-scale metabolic model of Staphylococcus aureus PM1, version 2.01: 6 reactions and 5 genes.

reaction | equation | compartment | EC | gene rule | PMID
Dimethylallyltranstransferase | Dimethylallyl diphosphate + Isopentenyl diphosphate -> Geranyl diphosphate + Diphosphate | cytosol | 2.5.1.1 | unknown genes and SAPM1_RS05145 and unknown gene | -
Geranyltranstransferase | Geranyl diphosphate + Isopentenyl diphosphate -> Farnesyl diphosphate + Diphosphate | cytosol | 2.5.1.10 | unknown genes and SAPM1_RS05145 | -
farnesyl-diphosphate:farnesyl-diphosphate farnesyltransferase (4,4-diapophytoene forming) | 2 Farnesyl diphosphate -> Dehydrosqualene + 2 Diphosphate | cytosol | - | SAPM1_RS01625 | -
Farnesyltranstransferase | Farnesyl diphosphate + Isopentenyl diphosphate -> 2-trans,6-trans,10-trans-geranylgeranyl diphosphate(3-) + Diphosphate | cytosol | 2.5.1.29 | SAPM1_RS06020 or SAPM1_RS06010 | -
Farnesyltranstransferase (Trans, Trans, Cis-Geranylgeranyl Diphosphate-Generating) | Farnesyl diphosphate + Isopentenyl diphosphate -> Diphosphate + trans,trans,cis-Geranylgeranyl diphosphate | cytosol | 2.5.1.- | SAPM1_RS07100 | -
(R)-Mevalonate:NADP+ Oxidoreductase (Coa Acylating) | CoA + (R)-mevalonate + 2 NADP+ <-> 2 H+ + Hydroxymethylglutaryl-CoA + 2 NADPH | cytosol | 1.1.1.34 | - | -

Subsystem: Cholesterol metabolism